One subsystem of NCI_H226 (SysBioChalmers/EnzymeConstrained_humanModels), a genome-scale metabolic model of Homo sapiens: 1781 reactions and 323 genes (part 3 of 9).

reaction | equation | compartment | EC | gene rule | PMID
HMR_5756 | asparagine [extracellular] + methionine [cytosol] + Na+ [extracellular] -> asparagine [cytosol] + methionine [extracellular] + Na+ [cytosol] | several | - | SLC7A6 | 14770309, 14770310
HMR_5657 | asparagine [cytosol] + methionine [extracellular] + Na+ [extracellular] -> asparagine [extracellular] + methionine [cytosol] + Na+ [cytosol] | several | - | SLC7A6 or SLC7A5 | 14770309, 14770310
HMR_5757 | asparagine [extracellular] + Na+ [extracellular] + tryptophan [cytosol] -> asparagine [cytosol] + Na+ [cytosol] + tryptophan [extracellular] | several | - | SLC7A6 | 14770309, 14770310
HMR_5672 | asparagine [cytosol] + Na+ [extracellular] + tryptophan [extracellular] -> asparagine [extracellular] + Na+ [cytosol] + tryptophan [cytosol] | several | - | SLC7A6 or SLC7A5 | 14770309, 14770310
HMR_5758 | asparagine [extracellular] + Na+ [extracellular] + phenylalanine [cytosol] -> asparagine [cytosol] + Na+ [cytosol] + phenylalanine [extracellular] | several | - | SLC7A6 | 14770309, 14770310
HMR_5687 | asparagine [cytosol] + Na+ [extracellular] + phenylalanine [extracellular] -> asparagine [extracellular] + Na+ [cytosol] + phenylalanine [cytosol] | several | - | SLC7A6 | 14770309, 14770310
HMR_5759 | asparagine [extracellular] + Na+ [extracellular] + tyrosine [cytosol] -> asparagine [cytosol] + Na+ [cytosol] + tyrosine [extracellular] | several | - | SLC7A6 | 14770309, 14770310
HMR_5702 | asparagine [cytosol] + Na+ [extracellular] + tyrosine [extracellular] -> asparagine [extracellular] + Na+ [cytosol] + tyrosine [cytosol] | several | - | SLC7A6 | 14770309, 14770310
HMR_5760 | asparagine [extracellular] + cysteine [cytosol] + Na+ [extracellular] -> asparagine [cytosol] + cysteine [extracellular] + Na+ [cytosol] | several | - | SLC7A6 or SLC1A5 | 14770309, 14770310
HMR_5717 | asparagine [cytosol] + cysteine [extracellular] + Na+ [extracellular] -> asparagine [extracellular] + cysteine [cytosol] + Na+ [cytosol] | several | - | SLC7A6 or SLC1A5 or SLC1A4 | 14770309, 14770310
HMR_5761 | asparagine [extracellular] + leucine [cytosol] + Na+ [extracellular] -> asparagine [cytosol] + leucine [extracellular] + Na+ [cytosol] | several | - | SLC7A6 | 14770309, 14770310
HMR_5732 | asparagine [cytosol] + leucine [extracellular] + Na+ [extracellular] -> asparagine [extracellular] + leucine [cytosol] + Na+ [cytosol] | several | - | SLC7A6 | 14770309, 14770310
HMR_5762 | asparagine [extracellular] + Na+ [extracellular] + proline [cytosol] -> asparagine [cytosol] + Na+ [cytosol] + proline [extracellular] | several | - | SLC7A6 | 14770309, 14770310
HMR_5747 | asparagine [cytosol] + Na+ [extracellular] + proline [extracellular] -> asparagine [extracellular] + Na+ [cytosol] + proline [cytosol] | several | - | SLC7A6 | 14770309, 14770310
HMR_5763 | asparagine [extracellular] + Na+ [extracellular] + valine [cytosol] -> asparagine [cytosol] + Na+ [cytosol] + valine [extracellular] | several | - | SLC7A6 | 14770309, 14770310
HMR_5778 | asparagine [cytosol] + Na+ [extracellular] + valine [extracellular] -> asparagine [extracellular] + Na+ [cytosol] + valine [cytosol] | several | - | SLC7A6 | 14770309, 14770310
HMR_5764 | asparagine [extracellular] + Na+ [extracellular] + threonine [cytosol] -> asparagine [cytosol] + Na+ [cytosol] + threonine [extracellular] | several | - | SLC7A6 or SLC1A5 | 14770309, 14770310
HMR_5793 | asparagine [cytosol] + Na+ [extracellular] + threonine [extracellular] -> asparagine [extracellular] + Na+ [cytosol] + threonine [cytosol] | several | - | SLC7A6 or SLC1A5 | 14770309, 14770310
HMR_5765 | asparagine [extracellular] + homoserine [cytosol] + Na+ [extracellular] -> asparagine [cytosol] + homoserine [extracellular] + Na+ [cytosol] | several | - | SLC7A6 | 14770309, 14770310
HMR_5808 | asparagine [cytosol] + homoserine [extracellular] + Na+ [extracellular] -> asparagine [extracellular] + homoserine [cytosol] + Na+ [cytosol] | several | - | SLC7A6 | 14770309, 14770310
HMR_5766 | asparagine [extracellular] + isoleucine [cytosol] + Na+ [extracellular] -> asparagine [cytosol] + isoleucine [extracellular] + Na+ [cytosol] | several | - | SLC7A6 | 14770309, 14770310
HMR_5823 | asparagine [cytosol] + isoleucine [extracellular] + Na+ [extracellular] -> asparagine [extracellular] + isoleucine [cytosol] + Na+ [cytosol] | several | - | SLC7A6 | 14770309, 14770310
HMR_5882 | asparagine [extracellular] + lysine [cytosol] + Na+ [extracellular] -> asparagine [cytosol] + lysine [extracellular] + Na+ [cytosol] | several | - | SLC7A6 | 14770309, 14770310
HMR_5579 | lysine [cytosol] + ornithine [extracellular] <-> lysine [extracellular] + ornithine [cytosol] | several | - | SLC7A6 or SLC7A5 | 14770309, 14770310
HMR_5580 | histidine [cytosol] + lysine [extracellular] <-> histidine [extracellular] + lysine [cytosol] | several | - | SLC7A6 or SLC7A5 | 14770309, 14770310
HMR_5070 | histidine [cytosol] <-> histidine [extracellular] | several | - | (SLC7A8 and SLC3A2) or SLC7A2 or SLC7A5 or SLC36A1 or SLC7A1 or SLC7A7 or SLC43A2 | 14770310, 11004451, 15465786, 16082501, 17466261, 7718542, 10049700, 10072483, 10391915, 10574970, 11311135, 11389679, 11557028, 11564694, 11742812, 11827462, 12117417, 12824232, 14574404, 7690540, 9751058, 9759917, 12883891, 16288981, 1904693, 4424190, 6432599, 9868191
HMR_5333 | histidine [extracellular] + Na+ [extracellular] -> histidine [cytosol] + Na+ [cytosol] | several | - | SLC38A2 or SLC6A14 | 10823827, 12845534
HMR_5585 | histidine [cytosol] + ornithine [extracellular] <-> histidine [extracellular] + ornithine [cytosol] | several | - | SLC7A6 or SLC7A5 | 14770309, 14770310
HMR_5586 | citrulline [cytosol] + histidine [extracellular] <-> citrulline [extracellular] + histidine [cytosol] | several | - | SLC7A6 or SLC7A5 | 14770309, 14770310
HMR_4849 | citrulline [cytosol] <-> citrulline [extracellular] | several | - | SLC7A2 | 14770310, 11004451, 15465786, 16082501, 17466261, 7718542, 10049700, 10072483, 10391915, 10574970, 11311135, 11389679, 11557028, 11564694, 11742812, 11827462, 12117417, 12824232, 14574404, 7690540, 9751058, 9759917, 12883891, 16288981, 1904693, 4424190, 6432599, 9868191
HMR_5581 | citrulline [cytosol] + lysine [extracellular] <-> citrulline [extracellular] + lysine [cytosol] | several | - | SLC7A6 or SLC7A5 | 14770309, 14770310
HMR_5827 | glycine [extracellular] + lysine [cytosol] + Na+ [extracellular] -> glycine [cytosol] + lysine [extracellular] + Na+ [cytosol] | several | - | SLC7A6 | 14770309, 14770310
HMR_5460 | glycine [cytosol] + serine [extracellular] <-> glycine [extracellular] + serine [cytosol] | several | - | SLC7A5 or SLC3A2 | 14770309, 14770310
HMR_5076 | glycine [extracellular] -> glycine [cytosol] | several | - | (SLC7A8 and SLC3A2) or SLC7A2 or SLC7A5 or SLC36A1 or SLC7A1 or SLC7A7 or SLC43A2 | 12930836, 16288981, 911815, 10049700, 10574970, 11389679, 11557028, 11564694, 12824232, 14574404
HMR_5461 | glycine [cytosol] + methionine [extracellular] <-> glycine [extracellular] + methionine [cytosol] | several | - | SLC7A5 | 14770309, 14770310
HMR_5320 | glycine [extracellular] + Na+ [extracellular] -> glycine [cytosol] + Na+ [cytosol] | several | - | SLC38A1 or SLC38A2 or SLC6A14 | 12845534, 10823827, 11452978, 15632147
HMR_5462 | glycine [cytosol] + tryptophan [extracellular] <-> glycine [extracellular] + tryptophan [cytosol] | several | - | SLC7A5 | 14770309, 14770310
HMR_5463 | glycine [cytosol] + phenylalanine [extracellular] <-> glycine [extracellular] + phenylalanine [cytosol] | several | - | SLC7A5 | 14770309, 14770310
HMR_5464 | glycine [cytosol] + tyrosine [extracellular] <-> glycine [extracellular] + tyrosine [cytosol] | several | - | SLC7A5 | 14770309, 14770310
HMR_5466 | glycine [cytosol] + leucine [extracellular] <-> glycine [extracellular] + leucine [cytosol] | several | - | SLC7A5 | 14770309, 14770310
HMR_5467 | glycine [cytosol] + proline [extracellular] <-> glycine [extracellular] + proline [cytosol] | several | - | SLC7A5 | 14770309, 14770310
HMR_5469 | glycine [cytosol] + valine [extracellular] <-> glycine [extracellular] + valine [cytosol] | several | - | SLC7A5 | 14770309, 14770310
HMR_5470 | glycine [cytosol] + threonine [extracellular] <-> glycine [extracellular] + threonine [cytosol] | several | - | SLC7A5 or SLC3A2 | 14770309, 14770310
HMR_5471 | glycine [cytosol] + homoserine [extracellular] <-> glycine [extracellular] + homoserine [cytosol] | several | - | SLC7A5 | 14770309, 14770310
HMR_5472 | glycine [cytosol] + isoleucine [extracellular] <-> glycine [extracellular] + isoleucine [cytosol] | several | - | SLC7A5 | 14770309, 14770310
HMR_5588 | glutamine [cytosol] + glycine [extracellular] + Na+ [extracellular] -> glutamine [extracellular] + glycine [cytosol] + Na+ [cytosol] | several | - | SLC7A6 or SLC7A5 | 14770309, 14770310
HMR_5493 | glutamine [cytosol] + leucine [extracellular] <-> glutamine [extracellular] + leucine [cytosol] | several | - | SLC7A5 | 14770309, 14770310
HMR_5494 | glutamine [cytosol] + proline [extracellular] <-> glutamine [extracellular] + proline [cytosol] | several | - | SLC7A5 | 14770309, 14770310
HMR_5496 | glutamine [cytosol] + valine [extracellular] <-> glutamine [extracellular] + valine [cytosol] | several | - | SLC7A5 | 14770309, 14770310
HMR_5497 | glutamine [cytosol] + threonine [extracellular] <-> glutamine [extracellular] + threonine [cytosol] | several | - | SLC7A5 or SLC3A2 | 14770309, 14770310
HMR_5498 | glutamine [cytosol] + homoserine [extracellular] <-> glutamine [extracellular] + homoserine [cytosol] | several | - | SLC7A5 | 14770309, 14770310
HMR_5499 | glutamine [cytosol] + isoleucine [extracellular] <-> glutamine [extracellular] + isoleucine [cytosol] | several | - | SLC7A5 | 14770309, 14770310
HMR_5617 | glutamine [extracellular] + glycine [cytosol] + Na+ [extracellular] -> glutamine [cytosol] + glycine [extracellular] + Na+ [cytosol] | several | - | SLC7A6 or SLC7A5 | 14770309, 14770310
HMR_5634 | glutamine [cytosol] + Na+ [extracellular] + serine [extracellular] -> glutamine [extracellular] + Na+ [cytosol] + serine [cytosol] | several | - | SLC7A6 or SLC1A5 | 14770309, 14770310
HMR_5619 | glutamine [extracellular] + Na+ [extracellular] + serine [cytosol] -> glutamine [cytosol] + Na+ [cytosol] + serine [extracellular] | several | - | SLC7A6 or SLC1A5 | 14770309, 14770310
HMR_5649 | glutamine [cytosol] + methionine [extracellular] + Na+ [extracellular] -> glutamine [extracellular] + methionine [cytosol] + Na+ [cytosol] | several | - | SLC7A6 or SLC7A5 | 14770309, 14770310
HMR_5620 | glutamine [extracellular] + methionine [cytosol] + Na+ [extracellular] -> glutamine [cytosol] + methionine [extracellular] + Na+ [cytosol] | several | - | SLC7A6 or SLC7A5 | 14770309, 14770310
HMR_5664 | glutamine [cytosol] + Na+ [extracellular] + tryptophan [extracellular] -> glutamine [extracellular] + Na+ [cytosol] + tryptophan [cytosol] | several | - | SLC7A6 or SLC7A5 | 14770309, 14770310
HMR_5621 | glutamine [extracellular] + Na+ [extracellular] + tryptophan [cytosol] -> glutamine [cytosol] + Na+ [cytosol] + tryptophan [extracellular] | several | - | SLC7A6 or SLC7A5 | 14770309, 14770310
HMR_5679 | glutamine [cytosol] + Na+ [extracellular] + phenylalanine [extracellular] -> glutamine [extracellular] + Na+ [cytosol] + phenylalanine [cytosol] | several | - | SLC7A6 | 14770309, 14770310
HMR_5622 | glutamine [extracellular] + Na+ [extracellular] + phenylalanine [cytosol] -> glutamine [cytosol] + Na+ [cytosol] + phenylalanine [extracellular] | several | - | SLC7A6 or SLC7A5 | 14770309, 14770310
HMR_5694 | glutamine [cytosol] + Na+ [extracellular] + tyrosine [extracellular] -> glutamine [extracellular] + Na+ [cytosol] + tyrosine [cytosol] | several | - | SLC7A6 | 14770309, 14770310
HMR_5623 | glutamine [extracellular] + Na+ [extracellular] + tyrosine [cytosol] -> glutamine [cytosol] + Na+ [cytosol] + tyrosine [extracellular] | several | - | SLC7A6 or SLC7A5 | 14770309, 14770310
HMR_5709 | cysteine [extracellular] + glutamine [cytosol] + Na+ [extracellular] -> cysteine [cytosol] + glutamine [extracellular] + Na+ [cytosol] | several | - | SLC7A6 or SLC1A5 or SLC1A4 | 14770309, 14770310
HMR_5553 | cysteine [cytosol] + valine [extracellular] <-> cysteine [extracellular] + valine [cytosol] | several | - | SLC7A5 | 14770309, 14770310
HMR_5554 | cysteine [cytosol] + threonine [extracellular] <-> cysteine [extracellular] + threonine [cytosol] | several | - | SLC7A5 | 14770309, 14770310
HMR_5555 | cysteine [cytosol] + homoserine [extracellular] <-> cysteine [extracellular] + homoserine [cytosol] | several | - | SLC7A5 | 14770309, 14770310
HMR_5556 | cysteine [cytosol] + isoleucine [extracellular] <-> cysteine [extracellular] + isoleucine [cytosol] | several | - | SLC7A5 | 14770309, 14770310
HMR_5707 | cysteine [extracellular] + glycine [cytosol] + Na+ [extracellular] -> cysteine [cytosol] + glycine [extracellular] + Na+ [cytosol] | several | - | SLC7A6 | 14770309, 14770310
HMR_5594 | cysteine [cytosol] + glycine [extracellular] + Na+ [extracellular] -> cysteine [extracellular] + glycine [cytosol] + Na+ [cytosol] | several | - | SLC7A6 or SLC7A5 | 14770309, 14770310
HMR_5710 | cysteine [extracellular] + Na+ [extracellular] + serine [cytosol] -> cysteine [cytosol] + Na+ [cytosol] + serine [extracellular] | several | - | SLC7A6 or SLC1A5 or SLC1A4 | 14770309, 14770310
HMR_5624 | cysteine [cytosol] + glutamine [extracellular] + Na+ [extracellular] -> cysteine [extracellular] + glutamine [cytosol] + Na+ [cytosol] | several | - | SLC7A6 or SLC1A5 | 14770309, 14770310
HMR_5711 | cysteine [extracellular] + methionine [cytosol] + Na+ [extracellular] -> cysteine [cytosol] + methionine [extracellular] + Na+ [cytosol] | several | - | SLC7A6 | 14770309, 14770310
HMR_5639 | cysteine [cytosol] + Na+ [extracellular] + serine [extracellular] -> cysteine [extracellular] + Na+ [cytosol] + serine [cytosol] | several | - | SLC7A6 or SLC1A5 or SLC1A4 | 14770309, 14770310
HMR_5712 | cysteine [extracellular] + Na+ [extracellular] + tryptophan [cytosol] -> cysteine [cytosol] + Na+ [cytosol] + tryptophan [extracellular] | several | - | SLC7A6 | 14770309, 14770310
HMR_5654 | cysteine [cytosol] + methionine [extracellular] + Na+ [extracellular] -> cysteine [extracellular] + methionine [cytosol] + Na+ [cytosol] | several | - | SLC7A6 or SLC7A5 | 14770309, 14770310
HMR_5713 | cysteine [extracellular] + Na+ [extracellular] + phenylalanine [cytosol] -> cysteine [cytosol] + Na+ [cytosol] + phenylalanine [extracellular] | several | - | SLC7A6 | 14770309, 14770310
HMR_5669 | cysteine [cytosol] + Na+ [extracellular] + tryptophan [extracellular] -> cysteine [extracellular] + Na+ [cytosol] + tryptophan [cytosol] | several | - | SLC7A6 or SLC7A5 | 14770309, 14770310
HMR_5714 | cysteine [extracellular] + Na+ [extracellular] + tyrosine [cytosol] -> cysteine [cytosol] + Na+ [cytosol] + tyrosine [extracellular] | several | - | SLC7A6 | 14770309, 14770310
HMR_5684 | cysteine [cytosol] + Na+ [extracellular] + phenylalanine [extracellular] -> cysteine [extracellular] + Na+ [cytosol] + phenylalanine [cytosol] | several | - | SLC7A6 | 14770309, 14770310
HMR_5715 | cysteine [extracellular] + leucine [cytosol] + Na+ [extracellular] -> cysteine [cytosol] + leucine [extracellular] + Na+ [cytosol] | several | - | SLC7A6 | 14770309, 14770310
HMR_5699 | cysteine [cytosol] + Na+ [extracellular] + tyrosine [extracellular] -> cysteine [extracellular] + Na+ [cytosol] + tyrosine [cytosol] | several | - | SLC7A6 | 14770309, 14770310
HMR_5716 | cysteine [extracellular] + Na+ [extracellular] + proline [cytosol] -> cysteine [cytosol] + Na+ [cytosol] + proline [extracellular] | several | - | SLC7A6 | 14770309, 14770310
HMR_5730 | cysteine [cytosol] + leucine [extracellular] + Na+ [extracellular] -> cysteine [extracellular] + leucine [cytosol] + Na+ [cytosol] | several | - | SLC7A6 | 14770309, 14770310
HMR_5718 | cysteine [extracellular] + Na+ [extracellular] + valine [cytosol] -> cysteine [cytosol] + Na+ [cytosol] + valine [extracellular] | several | - | SLC7A6 | 14770309, 14770310
HMR_5745 | cysteine [cytosol] + Na+ [extracellular] + proline [extracellular] -> cysteine [extracellular] + Na+ [cytosol] + proline [cytosol] | several | - | SLC7A6 | 14770309, 14770310
HMR_5719 | cysteine [extracellular] + Na+ [extracellular] + threonine [cytosol] -> cysteine [cytosol] + Na+ [cytosol] + threonine [extracellular] | several | - | SLC7A6 or SLC1A5 or SLC1A4 or SLC7A11 | 14770309, 14770310
HMR_5775 | cysteine [cytosol] + Na+ [extracellular] + valine [extracellular] -> cysteine [extracellular] + Na+ [cytosol] + valine [cytosol] | several | - | SLC7A6 | 14770309, 14770310
HMR_5720 | cysteine [extracellular] + homoserine [cytosol] + Na+ [extracellular] -> cysteine [cytosol] + homoserine [extracellular] + Na+ [cytosol] | several | - | SLC7A6 | 14770309, 14770310
HMR_5790 | cysteine [cytosol] + Na+ [extracellular] + threonine [extracellular] -> cysteine [extracellular] + Na+ [cytosol] + threonine [cytosol] | several | - | SLC7A6 or SLC1A5 or SLC1A4 | 14770309, 14770310
HMR_5721 | cysteine [extracellular] + isoleucine [cytosol] + Na+ [extracellular] -> cysteine [cytosol] + isoleucine [extracellular] + Na+ [cytosol] | several | - | SLC7A6 | 14770309, 14770310
HMR_5805 | cysteine [cytosol] + homoserine [extracellular] + Na+ [extracellular] -> cysteine [extracellular] + homoserine [cytosol] + Na+ [cytosol] | several | - | SLC7A6 | 14770309, 14770310
HMR_5867 | cysteine [extracellular] + lysine [cytosol] + Na+ [extracellular] -> cysteine [cytosol] + lysine [extracellular] + Na+ [cytosol] | several | - | SLC7A6 | 14770309, 14770310
HMR_5820 | cysteine [cytosol] + isoleucine [extracellular] + Na+ [extracellular] -> cysteine [extracellular] + isoleucine [cytosol] + Na+ [cytosol] | several | - | SLC7A6 | 14770309, 14770310
HMR_5868 | arginine [cytosol] + cysteine [extracellular] + Na+ [extracellular] -> arginine [extracellular] + cysteine [cytosol] + Na+ [cytosol] | several | - | SLC7A6 | 14770309, 14770310
HMR_5869 | cysteine [extracellular] + Na+ [extracellular] + ornithine [cytosol] -> cysteine [cytosol] + Na+ [cytosol] + ornithine [extracellular] | several | - | SLC7A6 | 14770309, 14770310
HMR_5094 | ornithine [extracellular] -> ornithine [cytosol] | several | - | SLC7A2 or SLC7A1 | 14770310, 11004451, 15465786, 16082501, 17466261, 7718542, 10049700, 10072483, 10391915, 10574970, 11311135, 11389679, 11557028, 11564694, 11742812, 11827462, 12117417, 12824232, 14574404, 7690540, 9751058, 9759917, 12883891, 16288981, 1904693, 4424190, 6432599, 9868191
HMR_5829 | glycine [extracellular] + Na+ [extracellular] + ornithine [cytosol] -> glycine [cytosol] + Na+ [cytosol] + ornithine [extracellular] | several | - | SLC7A6 | 14770309, 14770310
HMR_5632 | glycine [cytosol] + Na+ [extracellular] + serine [extracellular] -> glycine [extracellular] + Na+ [cytosol] + serine [cytosol] | several | - | SLC7A6 or SLC7A5 | 14770309, 14770310
HMR_5589 | glycine [extracellular] + Na+ [extracellular] + serine [cytosol] -> glycine [cytosol] + Na+ [cytosol] + serine [extracellular] | several | - | SLC7A6 or SLC7A5 | 14770309, 14770310
HMR_5647 | glycine [cytosol] + methionine [extracellular] + Na+ [extracellular] -> glycine [extracellular] + methionine [cytosol] + Na+ [cytosol] | several | - | SLC7A6 or SLC7A5 | 14770309, 14770310
HMR_5590 | glycine [extracellular] + methionine [cytosol] + Na+ [extracellular] -> glycine [cytosol] + methionine [extracellular] + Na+ [cytosol] | several | - | SLC7A6 or SLC7A5 | 14770309, 14770310
HMR_5662 | glycine [cytosol] + Na+ [extracellular] + tryptophan [extracellular] -> glycine [extracellular] + Na+ [cytosol] + tryptophan [cytosol] | several | - | SLC7A6 or SLC7A5 | 14770309, 14770310
HMR_5591 | glycine [extracellular] + Na+ [extracellular] + tryptophan [cytosol] -> glycine [cytosol] + Na+ [cytosol] + tryptophan [extracellular] | several | - | SLC7A6 or SLC7A5 | 14770309, 14770310
HMR_5677 | glycine [cytosol] + Na+ [extracellular] + phenylalanine [extracellular] -> glycine [extracellular] + Na+ [cytosol] + phenylalanine [cytosol] | several | - | SLC7A6 | 14770309, 14770310
HMR_5592 | glycine [extracellular] + Na+ [extracellular] + phenylalanine [cytosol] -> glycine [cytosol] + Na+ [cytosol] + phenylalanine [extracellular] | several | - | SLC7A6 or SLC7A5 | 14770309, 14770310
HMR_5692 | glycine [cytosol] + Na+ [extracellular] + tyrosine [extracellular] -> glycine [extracellular] + Na+ [cytosol] + tyrosine [cytosol] | several | - | SLC7A6 | 14770309, 14770310
HMR_5593 | glycine [extracellular] + Na+ [extracellular] + tyrosine [cytosol] -> glycine [cytosol] + Na+ [cytosol] + tyrosine [extracellular] | several | - | SLC7A6 or SLC7A5 | 14770309, 14770310
HMR_5722 | glycine [cytosol] + leucine [extracellular] + Na+ [extracellular] -> glycine [extracellular] + leucine [cytosol] + Na+ [cytosol] | several | - | SLC7A6 | 14770309, 14770310
HMR_5595 | glycine [extracellular] + leucine [cytosol] + Na+ [extracellular] -> glycine [cytosol] + leucine [extracellular] + Na+ [cytosol] | several | - | SLC7A6 or SLC7A5 | 14770309, 14770310
HMR_5737 | glycine [cytosol] + Na+ [extracellular] + proline [extracellular] -> glycine [extracellular] + Na+ [cytosol] + proline [cytosol] | several | - | SLC7A6 | 14770309, 14770310
HMR_5596 | glycine [extracellular] + Na+ [extracellular] + proline [cytosol] -> glycine [cytosol] + Na+ [cytosol] + proline [extracellular] | several | - | SLC7A6 or SLC7A5 | 14770309, 14770310
HMR_5767 | glycine [cytosol] + Na+ [extracellular] + valine [extracellular] -> glycine [extracellular] + Na+ [cytosol] + valine [cytosol] | several | - | SLC7A6 | 14770309, 14770310
HMR_5598 | glycine [extracellular] + Na+ [extracellular] + valine [cytosol] -> glycine [cytosol] + Na+ [cytosol] + valine [extracellular] | several | - | SLC7A6 or SLC7A5 | 14770309, 14770310
HMR_5782 | glycine [cytosol] + Na+ [extracellular] + threonine [extracellular] -> glycine [extracellular] + Na+ [cytosol] + threonine [cytosol] | several | - | SLC7A6 | 14770309, 14770310
HMR_5599 | glycine [extracellular] + Na+ [extracellular] + threonine [cytosol] -> glycine [cytosol] + Na+ [cytosol] + threonine [extracellular] | several | - | SLC7A6 or SLC7A5 | 14770309, 14770310
HMR_5797 | glycine [cytosol] + homoserine [extracellular] + Na+ [extracellular] -> glycine [extracellular] + homoserine [cytosol] + Na+ [cytosol] | several | - | SLC7A6 | 14770309, 14770310
HMR_5600 | glycine [extracellular] + homoserine [cytosol] + Na+ [extracellular] -> glycine [cytosol] + homoserine [extracellular] + Na+ [cytosol] | several | - | SLC7A6 or SLC7A5 | 14770309, 14770310
HMR_5812 | glycine [cytosol] + isoleucine [extracellular] + Na+ [extracellular] -> glycine [extracellular] + isoleucine [cytosol] + Na+ [cytosol] | several | - | SLC7A6 | 14770309, 14770310
HMR_5601 | glycine [extracellular] + isoleucine [cytosol] + Na+ [extracellular] -> glycine [cytosol] + isoleucine [extracellular] + Na+ [cytosol] | several | - | SLC7A6 or SLC7A5 | 14770309, 14770310
Transport of Glycine   via Proton Symport, Reversible, Lysosomal | glycine [lysosome] + H+ [lysosome] <-> glycine [cytosol] + H+ [cytosol] | several | 2.7.1.31 | SLC36A1 | 11390972, 11959859
Hydrolysis of Glycylycine for Uptake | H2O + Glycyl-Glycine <-> 2 glycine | cytosol | - | CNDP2 | 6993048, 4919261, 20178671, 12473676
Hydrolysis of Glycylsarcosine for Uptake | H2O + Glycylsarcosine <-> glycine + sarcosine | cytosol | - | TPP1 | 6746633, 4778946, 7171621, 3293467
Hydrolysis of Glycylproline | H2O + L-Prolinylglycine <-> glycine + proline | cytosol | - | PEPD | 15552267
Hydrolysis of Glycylleucine | H2O + Glycylleucine <-> glycine + leucine | cytosol | 3.4.11.2 | CNDP2 | 4074331, 964683
Hydrolysis of Prolylglycine | H2O + Glycylproline <-> glycine + proline | cytosol | 3.4.13.18 | PEPD | 14580160, 2317925, 18340504
HMR_5087 | proline [cytosol] -> proline [extracellular] | several | - | SLC7A2 or SLC7A8 or SLC7A5 or SLC36A1 or SLC7A1 or SLC7A7 or SLC43A2 | 12930836, 16288981, 911815, 10049700, 10574970, 11389679, 11557028, 11564694, 12824232, 14574404
HMR_5322 | Na+ [extracellular] + proline [extracellular] -> Na+ [cytosol] + proline [cytosol] | several | - | SLC38A1 or SLC38A2 | 12845534, 10823827, 11452978, 15632147
HMR_5506 | proline [cytosol] + serine [extracellular] <-> proline [extracellular] + serine [cytosol] | several | - | SLC7A5 | 14770309, 14770310
HMR_5517 | methionine [cytosol] + proline [extracellular] <-> methionine [extracellular] + proline [cytosol] | several | - | SLC7A5 | 14770309, 14770310
HMR_5324 | methionine [extracellular] + Na+ [extracellular] -> methionine [cytosol] + Na+ [cytosol] | several | - | SLC38A1 or SLC38A2 or SLC22A5 or SLC6A14 | 12845534
HMR_5073 | methionine [cytosol] -> methionine [extracellular] | several | - | (SLC7A8 and SLC3A2) or SLC7A2 or SLC7A5 or SLC36A1 or SLC7A1 or SLC7A7 or SLC43A2 | 12930836, 16288981, 911815, 10049700, 10574970, 11389679, 11557028, 11564694, 12824232, 14574404
HMR_5500 | methionine [cytosol] + serine [extracellular] <-> methionine [extracellular] + serine [cytosol] | several | - | SLC7A5 | 14770309, 14770310
HMR_5512 | methionine [cytosol] + tryptophan [extracellular] <-> methionine [extracellular] + tryptophan [cytosol] | several | - | SLC7A5 | 14770309, 14770310
HMR_5513 | methionine [cytosol] + phenylalanine [extracellular] <-> methionine [extracellular] + phenylalanine [cytosol] | several | - | SLC7A5 | 14770309, 14770310
HMR_5514 | methionine [cytosol] + tyrosine [extracellular] <-> methionine [extracellular] + tyrosine [cytosol] | several | - | SLC7A5 | 14770309, 14770310
HMR_5516 | leucine [cytosol] + methionine [extracellular] <-> leucine [extracellular] + methionine [cytosol] | several | - | SLC7A5 and SLC3A2 | 14770309, 14770310
HMR_5085 | leucine [cytosol] <-> leucine [extracellular] | several | - | (SLC7A8 and SLC3A2) or SLC7A2 or SLC7A5 or SLC36A1 or SLC7A1 or SLC7A7 or SLC43A2 | 12930836, 16288981, 911815, 10049700, 10574970, 11389679, 11557028, 11564694, 12824232, 14574404
HMR_5315 | leucine [extracellular] + Na+ [extracellular] -> leucine [cytosol] + Na+ [cytosol] | several | - | SLC7A2 or SLC38A1 or SLC38A2 or SLC7A1 or SLC3A2 or SLC6A14 | 12930836, 17322374
HMR_5505 | leucine [cytosol] + serine [extracellular] <-> leucine [extracellular] + serine [cytosol] | several | - | SLC7A5 | 14770309, 14770310
HMR_5526 | leucine [cytosol] + tryptophan [extracellular] <-> leucine [extracellular] + tryptophan [cytosol] | several | - | SLC7A5 | 14770309, 14770310
HMR_5535 | leucine [cytosol] + phenylalanine [extracellular] <-> leucine [extracellular] + phenylalanine [cytosol] | several | - | SLC7A5 or ABCA1 | 14770309, 14770310
HMR_5543 | leucine [cytosol] + tyrosine [extracellular] <-> leucine [extracellular] + tyrosine [cytosol] | several | - | SLC7A5 | 14770309, 14770310
HMR_5557 | leucine [cytosol] + proline [extracellular] <-> leucine [extracellular] + proline [cytosol] | several | - | SLC7A5 | 14770309, 14770310
HMR_5559 | leucine [cytosol] + valine [extracellular] <-> leucine [extracellular] + valine [cytosol] | several | - | SLC7A5 | 14770309, 14770310
HMR_5560 | leucine [cytosol] + threonine [extracellular] <-> leucine [extracellular] + threonine [cytosol] | several | - | SLC7A5 | 14770309, 14770310
HMR_5561 | homoserine [cytosol] + leucine [extracellular] <-> homoserine [extracellular] + leucine [cytosol] | several | - | SLC7A5 | 14770309, 14770310
HMR_5510 | homoserine [cytosol] + serine [extracellular] <-> homoserine [extracellular] + serine [cytosol] | several | - | SLC7A5 | 14770309, 14770310
HMR_5521 | homoserine [cytosol] + methionine [extracellular] <-> homoserine [extracellular] + methionine [cytosol] | several | - | SLC7A5 | 14770309, 14770310
HMR_5531 | homoserine [cytosol] + tryptophan [extracellular] <-> homoserine [extracellular] + tryptophan [cytosol] | several | - | SLC7A5 or ABCA1 | 14770309, 14770310
HMR_5540 | homoserine [cytosol] + phenylalanine [extracellular] <-> homoserine [extracellular] + phenylalanine [cytosol] | several | - | SLC7A5 or ABCA1 | 14770309, 14770310
HMR_5548 | homoserine [cytosol] + tyrosine [extracellular] <-> homoserine [extracellular] + tyrosine [cytosol] | several | - | SLC7A5 | 14770309, 14770310
HMR_5566 | homoserine [cytosol] + proline [extracellular] <-> homoserine [extracellular] + proline [cytosol] | several | - | SLC7A5 | 14770309, 14770310
HMR_5573 | homoserine [cytosol] + valine [extracellular] <-> homoserine [extracellular] + valine [cytosol] | several | - | SLC7A5 | 14770309, 14770310
HMR_5575 | homoserine [cytosol] + threonine [extracellular] <-> homoserine [extracellular] + threonine [cytosol] | several | - | SLC7A5 | 14770309, 14770310
HMR_5577 | homoserine [cytosol] + isoleucine [extracellular] <-> homoserine [extracellular] + isoleucine [cytosol] | several | - | SLC7A5 | 14770309, 14770310
HMR_5799 | glutamine [cytosol] + homoserine [extracellular] + Na+ [extracellular] -> glutamine [extracellular] + homoserine [cytosol] + Na+ [cytosol] | several | - | SLC7A6 | 14770309, 14770310
HMR_5625 | glutamine [extracellular] + leucine [cytosol] + Na+ [extracellular] -> glutamine [cytosol] + leucine [extracellular] + Na+ [cytosol] | several | - | SLC7A6 or SLC7A5 | 14770309, 14770310
HMR_5724 | glutamine [cytosol] + leucine [extracellular] + Na+ [extracellular] -> glutamine [extracellular] + leucine [cytosol] + Na+ [cytosol] | several | - | SLC7A6 | 14770309, 14770310
HMR_5626 | glutamine [extracellular] + Na+ [extracellular] + proline [cytosol] -> glutamine [cytosol] + Na+ [cytosol] + proline [extracellular] | several | - | SLC7A6 or SLC7A5 | 14770309, 14770310
HMR_5739 | glutamine [cytosol] + Na+ [extracellular] + proline [extracellular] -> glutamine [extracellular] + Na+ [cytosol] + proline [cytosol] | several | - | SLC7A6 | 14770309, 14770310
HMR_5628 | glutamine [extracellular] + Na+ [extracellular] + valine [cytosol] -> glutamine [cytosol] + Na+ [cytosol] + valine [extracellular] | several | - | SLC7A6 or SLC7A5 | 14770309, 14770310
HMR_5769 | glutamine [cytosol] + Na+ [extracellular] + valine [extracellular] -> glutamine [extracellular] + Na+ [cytosol] + valine [cytosol] | several | - | SLC7A6 | 14770309, 14770310
HMR_5629 | glutamine [extracellular] + Na+ [extracellular] + threonine [cytosol] -> glutamine [cytosol] + Na+ [cytosol] + threonine [extracellular] | several | - | SLC7A6 or SLC1A5 | 14770309, 14770310
HMR_5784 | glutamine [cytosol] + Na+ [extracellular] + threonine [extracellular] -> glutamine [extracellular] + Na+ [cytosol] + threonine [cytosol] | several | - | SLC7A6 or SLC1A5 | 14770309, 14770310
HMR_5630 | glutamine [extracellular] + homoserine [cytosol] + Na+ [extracellular] -> glutamine [cytosol] + homoserine [extracellular] + Na+ [cytosol] | several | - | SLC7A6 or SLC7A5 | 14770309, 14770310
HMR_5814 | glutamine [cytosol] + isoleucine [extracellular] + Na+ [extracellular] -> glutamine [extracellular] + isoleucine [cytosol] + Na+ [cytosol] | several | - | SLC7A6 | 14770309, 14770310
HMR_5631 | glutamine [extracellular] + isoleucine [cytosol] + Na+ [extracellular] -> glutamine [cytosol] + isoleucine [extracellular] + Na+ [cytosol] | several | - | SLC7A6 or SLC7A5 | 14770309, 14770310
HMR_5092 | isoleucine [cytosol] <-> isoleucine [extracellular] | several | - | (SLC7A8 and SLC3A2) or SLC7A2 or SLC7A5 or SLC36A1 or SLC7A1 or SLC7A7 or SLC43A2 | 12930836, 16288981, 911815, 10049700, 10574970, 11389679, 11557028, 11564694, 12824232, 14574404
HMR_5511 | isoleucine [cytosol] + serine [extracellular] <-> isoleucine [extracellular] + serine [cytosol] | several | - | SLC7A5 | 14770309, 14770310
HMR_5522 | isoleucine [cytosol] + methionine [extracellular] <-> isoleucine [extracellular] + methionine [cytosol] | several | - | SLC7A5 | 14770309, 14770310
HMR_5532 | isoleucine [cytosol] + tryptophan [extracellular] <-> isoleucine [extracellular] + tryptophan [cytosol] | several | - | SLC7A5 or ABCA1 | 14770309, 14770310
HMR_5541 | isoleucine [cytosol] + phenylalanine [extracellular] <-> isoleucine [extracellular] + phenylalanine [cytosol] | several | - | SLC7A5 or ABCA1 | 14770309, 14770310
HMR_5549 | isoleucine [cytosol] + tyrosine [extracellular] <-> isoleucine [extracellular] + tyrosine [cytosol] | several | - | SLC7A5 | 14770309, 14770310
HMR_5562 | isoleucine [cytosol] + leucine [extracellular] <-> isoleucine [extracellular] + leucine [cytosol] | several | - | SLC7A5 | 14770309, 14770310
HMR_5567 | isoleucine [cytosol] + proline [extracellular] <-> isoleucine [extracellular] + proline [cytosol] | several | - | SLC7A5 | 14770309, 14770310
HMR_5574 | isoleucine [cytosol] + valine [extracellular] <-> isoleucine [extracellular] + valine [cytosol] | several | - | SLC7A5 | 14770309, 14770310
HMR_5576 | isoleucine [cytosol] + threonine [extracellular] <-> isoleucine [extracellular] + threonine [cytosol] | several | - | SLC7A5 | 14770309, 14770310
HMR_5815 | isoleucine [extracellular] + Na+ [extracellular] + serine [cytosol] -> isoleucine [cytosol] + Na+ [cytosol] + serine [extracellular] | several | - | SLC7A6 | 14770309, 14770310
HMR_5646 | isoleucine [cytosol] + Na+ [extracellular] + serine [extracellular] -> isoleucine [extracellular] + Na+ [cytosol] + serine [cytosol] | several | - | SLC7A6 or SLC7A5 | 14770309, 14770310
HMR_5816 | isoleucine [extracellular] + methionine [cytosol] + Na+ [extracellular] -> isoleucine [cytosol] + methionine [extracellular] + Na+ [cytosol] | several | - | SLC7A6 | 14770309, 14770310
HMR_5661 | isoleucine [cytosol] + methionine [extracellular] + Na+ [extracellular] -> isoleucine [extracellular] + methionine [cytosol] + Na+ [cytosol] | several | - | SLC7A6 or SLC7A5 | 14770309, 14770310
HMR_5817 | isoleucine [extracellular] + Na+ [extracellular] + tryptophan [cytosol] -> isoleucine [cytosol] + Na+ [cytosol] + tryptophan [extracellular] | several | - | SLC7A6 | 14770309, 14770310
HMR_5676 | isoleucine [cytosol] + Na+ [extracellular] + tryptophan [extracellular] -> isoleucine [extracellular] + Na+ [cytosol] + tryptophan [cytosol] | several | - | SLC7A6 or SLC7A5 | 14770309, 14770310
HMR_5818 | isoleucine [extracellular] + Na+ [extracellular] + phenylalanine [cytosol] -> isoleucine [cytosol] + Na+ [cytosol] + phenylalanine [extracellular] | several | - | SLC7A6 | 14770309, 14770310
HMR_5691 | isoleucine [cytosol] + Na+ [extracellular] + phenylalanine [extracellular] -> isoleucine [extracellular] + Na+ [cytosol] + phenylalanine [cytosol] | several | - | SLC7A6 | 14770309, 14770310
HMR_5819 | isoleucine [extracellular] + Na+ [extracellular] + tyrosine [cytosol] -> isoleucine [cytosol] + Na+ [cytosol] + tyrosine [extracellular] | several | - | SLC7A6 | 14770309, 14770310
HMR_5706 | isoleucine [cytosol] + Na+ [extracellular] + tyrosine [extracellular] -> isoleucine [extracellular] + Na+ [cytosol] + tyrosine [cytosol] | several | - | SLC7A6 | 14770309, 14770310
HMR_5821 | isoleucine [extracellular] + leucine [cytosol] + Na+ [extracellular] -> isoleucine [cytosol] + leucine [extracellular] + Na+ [cytosol] | several | - | SLC7A6 | 14770309, 14770310
HMR_5736 | isoleucine [cytosol] + leucine [extracellular] + Na+ [extracellular] -> isoleucine [extracellular] + leucine [cytosol] + Na+ [cytosol] | several | - | SLC7A6 | 14770309, 14770310
HMR_5822 | isoleucine [extracellular] + Na+ [extracellular] + proline [cytosol] -> isoleucine [cytosol] + Na+ [cytosol] + proline [extracellular] | several | - | SLC7A6 | 14770309, 14770310

Subsystem: Transport reactions